stearate biosynthesis IV in an organism or community that the file does not name
Subsystem of GCA_000011065.1 (dienerlab/2026_strain_course), a genome-scale metabolic model of an organism or community that the file does not name. It holds 100 reactions and 9 genes.

- ATP + CoA + Butyrate → H+ + AMP + PPi + Butyryl-CoA in the cytosol. Butanoate:CoA ligase (AMP-forming) (EC 6.2.1.2, 6.2.1.3), encoded by AE015928_1_2842 or AE015928_1_3641 or AE015928_1_3855.
- ATP + CoA + Palmitate → H+ + AMP + PPi + Palmitoyl-CoA in the cytosol. Palmitate:CoA ligase (AMP-forming) (EC 6.2.1.2, 6.2.1.3), encoded by AE015928_1_2842 or AE015928_1_3641 or AE015928_1_3855.
- ATP + CoA + fa1 → AMP + PPi + fa1coa in the cytosol. FACOAL140(ISO) (EC 6.2.1.2, 6.2.1.3), encoded by AE015928_1_2842 or AE015928_1_3641 or AE015928_1_3855.
- ATP + CoA + fa4 → AMP + PPi + fa4coa in the cytosol. FACOAL150(anteiso) (EC 6.2.1.2, 6.2.1.3), encoded by AE015928_1_2842 or AE015928_1_3641 or AE015928_1_3855.
- ATP + CoA + fa3 → AMP + PPi + fa3coa in the cytosol. FACOAL150(ISO) (EC 6.2.1.2, 6.2.1.3), encoded by AE015928_1_2842 or AE015928_1_3641 or AE015928_1_3855.
- ATP + CoA + fa6 → AMP + PPi + fa6coa in the cytosol. FACOAL160(ISO) (EC 6.2.1.2, 6.2.1.3), encoded by AE015928_1_2842 or AE015928_1_3641 or AE015928_1_3855.
- ATP + CoA + fa12 → AMP + PPi + fa12coa in the cytosol. FACOAL170(anteiso) (EC 6.2.1.2, 6.2.1.3), encoded by AE015928_1_2842 or AE015928_1_3641 or AE015928_1_3855.
- ATP + CoA + fa11 → AMP + PPi + fa11coa in the cytosol. FACOAL170(ISO) (EC 6.2.1.2, 6.2.1.3), encoded by AE015928_1_2842 or AE015928_1_3641 or AE015928_1_3855.
- (R)-3-Hydroxybutanoyl-[acyl-carrier protein] → H2O + But-2-enoyl-[acyl-carrier protein] in the cytosol. (3R)-3-Hydroxybutanoyl-[acyl-carrier-protein] hydro-lyase (EC 4.2.1.59), encoded by AE015928_1_4315.
- (R)-3-Hydroxyacyl-[acyl-carrier protein] ⇌ H2O + But-2-enoyl-[acyl-carrier protein] in the cytosol. 3-hydroxyacyl-[acyl-carrier-protein] dehydratase (n-C4:0) (EC 4.2.1.59), encoded by AE015928_1_4315.
- D-3-Hydroxyhexanoyl-[acp] ⇌ H2O + (2E)-Hexenoyl-[acp] in the cytosol. (3R)-3-Hydroxybutanoyl-[acyl-carrier-protein] hydro-lyase (EC 2.3.1.85, 2.3.1.86), encoded by AE015928_1_2842 or AE015928_1_3641 or AE015928_1_3855 or AE015928_1_4315.
- R-3-hydroxypalmitoyl-acyl-carrierprotein- ⇌ H2O + (2E)-Hexadecenoyl-[acp] in the cytosol. (3R)-3-Hydroxypalmitoyl-[acyl-carrier-protein] hydro-lyase (EC 2.3.1.85, 2.3.1.86), encoded by AE015928_1_2842 or AE015928_1_3641 or AE015928_1_3855 or AE015928_1_4315.
- (R)-3-Hydroxyoctanoyl-[acyl-carrier protein] → H2O + (2E)-Octenoyl-[acp] in the cytosol. (3R)-3-Hydroxybutanoyl-[acyl-carrier-protein] hydro-lyase (EC 2.3.1.85, 2.3.1.86), encoded by AE015928_1_2842 or AE015928_1_3641 or AE015928_1_3855 or AE015928_1_4315.
- HMA ⇌ H2O + (2E)-Tetradecenoyl-[acp] in the cytosol. (3R)-3-Hydroxypalmitoyl-[acyl-carrier-protein] hydro-lyase (EC 2.3.1.85, 2.3.1.86), encoded by AE015928_1_2842 or AE015928_1_3641 or AE015928_1_3855 or AE015928_1_4315.
- NADP + R-3-hydroxypalmitoyl-acyl-carrierprotein- ⇌ H+ + NADPH + 3-oxohexadecanoyl-acp in the cytosol. (3R)-3-Hydroxypalmitoyl-[acyl-carrier-protein]:NADP+ oxidoreductase (EC 2.3.1.85, 2.3.1.86), encoded by AE015928_1_2842 or AE015928_1_3641 or AE015928_1_3855.
- NADP + D-3-Hydroxyhexanoyl-[acp] ⇌ H+ + NADPH + 3-Oxohexanoyl-[acp] in the cytosol. (3R)-3-Hydroxyhexanoyl-[acyl-carrier-protein]:NADP+ oxidoreductase (EC 2.3.1.85, 2.3.1.86), encoded by AE015928_1_2842 or AE015928_1_3641 or AE015928_1_3855.
- NADP + (R)-3-Hydroxybutanoyl-[acyl-carrier protein] ⇌ H+ + NADPH + Acetoacetyl-ACP in the cytosol. (3R)-3-Hydroxybutanoyl-[acyl-carrier protein]:NADP+ oxidoreductase (EC 2.3.1.85, 2.3.1.86), encoded by AE015928_1_2842 or AE015928_1_3641 or AE015928_1_3855.
- NADP + D-3-Hydroxydodecanoyl-[acp] ⇌ H+ + NADPH + 3-oxododecanoyl-acp in the cytosol. (3R)-3-Hydroxydodecanoyl-[acyl-carrier-protein]:NADP+ oxidoreductase (EC 2.3.1.85, 2.3.1.86), encoded by AE015928_1_2842 or AE015928_1_3641 or AE015928_1_3855.
- NADP + (R)-3-Hydroxyoctanoyl-[acyl-carrier protein] ⇌ H+ + NADPH + 3-oxooctanoyl-acp in the cytosol. (3R)-3-Hydroxyoctanoyl-[acyl-carrier-protein]:NADP+ oxidoreductase (EC 2.3.1.85, 2.3.1.86), encoded by AE015928_1_2842 or AE015928_1_3641 or AE015928_1_3855.
- NADP + HMA ⇌ H+ + NADPH + 3-oxotetradecanoyl-acp in the cytosol. (3R)-3-Hydroxytetradecanoyl-[acyl-carrier-protein]:NADP+ oxidoreductase (EC 2.3.1.85, 2.3.1.86), encoded by AE015928_1_2842 or AE015928_1_3641 or AE015928_1_3855.
- H+ + Octanoyl-ACP + Malonyl-acyl-carrierprotein- → CO2 + 3-oxodecanoyl-acp + ACP in the cytosol. Octanoyl-[acyl-carrier protein]:malonyl-[acyl-carrier-protein] C-acyltransferase (decarboxylating) (EC 2.3.1.85, 2.3.1.86), encoded by AE015928_1_125 or AE015928_1_2842 or AE015928_1_3443 or AE015928_1_3641 or AE015928_1_3855 or AE015928_1_3938.
- H+ + NADPH + 3-oxodecanoyl-acp → NADP + (R)-3-Hydroxydecanoyl-[acyl-carrier protein] in the cytosol. (3R)-3-Hydroxydecanoyl-[acyl-carrier-protein]:NADP+ oxidoreductase (EC 2.3.1.85, 2.3.1.86), encoded by AE015928_1_2842 or AE015928_1_3641 or AE015928_1_3855.
- (R)-3-Hydroxydecanoyl-[acyl-carrier protein] ⇌ H2O + (2E)-Decenoyl-[acp] in the cytosol. (3R)-3-Hydroxybutanoyl-[acyl-carrier-protein] hydro-lyase (EC 2.3.1.85, 2.3.1.86), encoded by AE015928_1_2842 or AE015928_1_3641 or AE015928_1_3855 or AE015928_1_4315.
- H+ + Myristoyl-ACP + Malonyl-acyl-carrierprotein- → CO2 + 3-oxohexadecanoyl-acp + ACP in the cytosol. Tetradecanoyl-[acyl-carrier protein]:malonyl-[acyl-carrier-protein] C-acyltransferase (decarboxylating) (EC 2.3.1.85, 2.3.1.86), encoded by AE015928_1_125 or AE015928_1_2842 or AE015928_1_3443 or AE015928_1_3641 or AE015928_1_3855 or AE015928_1_3938.
- H+ + Dodecanoyl-ACP + Malonyl-acyl-carrierprotein- → CO2 + 3-oxotetradecanoyl-acp + ACP in the cytosol. dodecanoyl-[acyl-carrier-protein]:malonyl-[acyl-carrier-protein] C-acyltransferase (decarboxylating) (EC 2.3.1.85, 2.3.1.86), encoded by AE015928_1_125 or AE015928_1_2842 or AE015928_1_3443 or AE015928_1_3641 or AE015928_1_3855 or AE015928_1_3938.
- H+ + Butyryl-ACP + Malonyl-acyl-carrierprotein- → CO2 + 3-Oxohexanoyl-[acp] + ACP in the cytosol. butyryl-[acyl-carrier protein]:malonyl-[acyl-carrier-protein] C-acyltransferase (decarboxylating) (EC 2.3.1.85, 2.3.1.86), encoded by AE015928_1_125 or AE015928_1_2842 or AE015928_1_3443 or AE015928_1_3641 or AE015928_1_3855 or AE015928_1_3938.
- H+ + Malonyl-acyl-carrierprotein- + Acetyl-ACP → CO2 + Acetoacetyl-ACP + ACP in the cytosol. Acyl-[acyl-carrier-protein]:malonyl-[acyl-carrier-protein] C-acyltransferase (decarboxylating) (EC 2.3.1.85, 2.3.1.86), encoded by AE015928_1_125 or AE015928_1_2842 or AE015928_1_3443 or AE015928_1_3641 or AE015928_1_3855 or AE015928_1_3938.
- H+ + Decanoyl-ACP + Malonyl-acyl-carrierprotein- → CO2 + 3-oxododecanoyl-acp + ACP in the cytosol. Decanoyl-[acyl-carrier protein]:malonyl-[acyl-carrier-protein] C-acyltransferase (decarboxylating) (EC 2.3.1.85, 2.3.1.86), encoded by AE015928_1_125 or AE015928_1_2842 or AE015928_1_3443 or AE015928_1_3641 or AE015928_1_3855 or AE015928_1_3938.
- H+ + Hexanoyl-ACP + Malonyl-acyl-carrierprotein- → CO2 + 3-oxooctanoyl-acp + ACP in the cytosol. hexanoyl-[acyl-carrier protein]:malonyl-[acyl-carrier-protein] C-acyltransferase (decarboxylating) (EC 2.3.1.85, 2.3.1.86), encoded by AE015928_1_125 or AE015928_1_2842 or AE015928_1_3443 or AE015928_1_3641 or AE015928_1_3855 or AE015928_1_3938.
- H+ + NADPH + 4-methyl-3-oxo-hexanoyl-ACP ⇌ NADP + 4-methyl-3-hydroxy-hexanoyl-ACP in the cytosol. 4-methyl-3-oxo-hexanoyl-ACP:NADP+ oxidoreductase (EC 1.1.1.100), no gene assigned.
- H+ + NADPH + 6-methyl-3-oxo-octanoyl-ACP ⇌ NADP + 6-methyl-3-hydroxy-octanoyl-ACP in the cytosol. 6-methyl-3-oxo-octanoyl-ACP:NADP+ oxidoreductase (EC 1.1.1.100), no gene assigned.
- H+ + NADPH + 8-methyl-3-oxo-decanoyl-ACP ⇌ NADP + 8-methyl-3-hydroxy-decanoyl-ACP in the cytosol. 8-methyl-3-oxo-decanoyl-ACP:NADP+ oxidoreductase (EC 1.1.1.100), no gene assigned.
- H+ + NADPH + 10-methyl-3-oxo-dodecanoyl-ACP ⇌ NADP + 10-methyl-3-hydroxy-dodecanoyl-ACP in the cytosol. 10-methyl-3-oxo-dodecanoyl-ACP:NADP+ oxidoreductase (EC 1.1.1.100), no gene assigned.
- H+ + NADPH + 12-methyl-3-oxo-tetra-decanoyl-ACP ⇌ NADP + 12-methyl-3-hydroxy-tetra-decanoyl-ACP in the cytosol. 12-methyl-3-oxo-tetra-decanoyl-ACP:NADP+ oxidoreductase (EC 1.1.1.100), no gene assigned.
- H+ + NADPH + 14-methyl-3-oxo-hexa-decanoyl-ACP ⇌ NADP + 14-methyl-3-hydroxy-hexa-decanoyl-ACP in the cytosol. 14-methyl-3-oxo-hexa-decanoyl-ACP:NADP+ oxidoreductase (EC 1.1.1.100), no gene assigned.
- H+ + NADPH + 5-methyl-3-oxo-hexanoyl-ACP ⇌ NADP + 5-methyl-3-hydroxy-hexanoyl-ACP in the cytosol. 5-methyl-3-oxo-hexanoyl-ACP:NADP+ oxidoreductase (EC 1.1.1.100), no gene assigned.
- H+ + NADPH + 7-methyl-3-oxo-octanoyl-ACP ⇌ NADP + 7-methyl-3-hydroxy-octanoyl-ACP in the cytosol. 7-methyl-3-oxo-octanoyl-ACP:NADP+ oxidoreductase (EC 1.1.1.100), no gene assigned.
- H+ + NADPH + 9-methyl-3-oxo-decanoyl-ACP ⇌ NADP + 9-methyl-3-hydroxy-decanoyl-ACP in the cytosol. 9-methyl-3-oxo-decanoyl-ACP:NADP+ oxidoreductase (EC 1.1.1.100), no gene assigned.
- H+ + NADPH + 11-methyl-3-oxo-dodecanoyl-ACP ⇌ NADP + 11-methyl-3-hydroxy-dodecanoyl-ACP in the cytosol. 11-methyl-3-oxo-dodecanoyl-ACP:NADP+ oxidoreductase (EC 1.1.1.100), no gene assigned.
- H+ + NADPH + 13-methyl-3-oxo-tetra-decanoyl-ACP ⇌ NADP + 13-methyl-3-hydroxy-tetra-decanoyl-ACP in the cytosol. 13-methyl-3-oxo-tetra-decanoyl-ACP:NADP+ oxidoreductase (EC 1.1.1.100), no gene assigned.
- H+ + NADPH + 15-methyl-3-oxo-hexa-decanoyl-ACP ⇌ NADP + 15-methyl-3-hydroxy-hexa-decanoyl-ACP in the cytosol. 15-methyl-3-oxo-hexa-decanoyl-ACP:NADP+ oxidoreductase (EC 1.1.1.100), no gene assigned.
- H+ + NADPH + 4-methyl-3-oxo-pentanoyl-ACP ⇌ NADP + 4-methyl-3-hydroxy-pentanoyl-ACP in the cytosol. 4-methyl-3-oxo-pentanoyl-ACP:NADP+ oxidoreductase (EC 1.1.1.100), no gene assigned.
- H+ + NADPH + 6-methyl-3-oxo-heptanoyl-ACP ⇌ NADP + 6-methyl-3-hydroxy-heptanoyl-ACP in the cytosol. 6-methyl-3-oxo-heptanoyl-ACP:NADP+ oxidoreductase (EC 1.1.1.100), no gene assigned.
- H+ + NADPH + 8-methyl-3-oxo-nonanoyl-ACP ⇌ NADP + 8-methyl-3-hydroxy-nonanoyl-ACP in the cytosol. 8-methyl-3-oxo-nonanoyl-ACP:NADP+ oxidoreductase (EC 1.1.1.100), no gene assigned.
- H+ + NADPH + 10-methyl-3-oxo-undecanoyl-ACP ⇌ NADP + 10-methyl-3-hydroxy-undecanoyl-ACP in the cytosol. 10-methyl-3-oxo-undecanoyl-ACP:NADP+ oxidoreductase (EC 1.1.1.100), no gene assigned.
- H+ + NADPH + 12-methyl-3-oxo-tridecanoyl-ACP ⇌ NADP + 12-methyl-3-hydroxy-tridecanoyl-ACP in the cytosol. 12-methyl-3-oxo-tridecanoyl-ACP:NADP+ oxidoreductase (EC 1.1.1.100), no gene assigned.
- H+ + NADPH + 14-methyl-3-oxo-pentadecanoyl-ACP ⇌ NADP + 14-methyl-3-hydroxy-pentadecanoyl-ACP in the cytosol. 14-methyl-3-oxo-pentadecanoyl-ACP:NADP+ oxidoreductase (EC 1.1.1.100), no gene assigned.
- H+ + NADPH + 3-Oxooctodecanoyl-ACP ⇌ NADP + 3-Hydroxyoctodecanoyl-ACP in the cytosol. 3-Hydroxyoctodecanoyl-ACP:NADP+ oxidoreductase (EC 1.1.1.100), no gene assigned.
- H2O + Dodecanoyl-ACP → H+ + ACP + ddca in the cytosol. Dodecanoyl-[acyl-carrier-protein] hydrolase (EC 3.1.2.21), encoded by AE015928_1_1124 or AE015928_1_2568.
- ATP + CoA + ddca → H+ + AMP + PPi + Lauroyl-CoA in the cytosol. acyl-coenzyme A ligase (EC 6.2.1.2, 6.2.1.3), encoded by AE015928_1_2842 or AE015928_1_3641 or AE015928_1_3855.
- R-3-hydroxypalmitoyl-acyl-carrierprotein- ⇌ H2O + 2-Hexadecenoyl-[acyl-carrier protein] in the cytosol. (3R)-3-Hydroxypalmitoyl-[acyl-carrier protein] hydro-lyase (EC 4.2.1.59), encoded by AE015928_1_4315.
- H+ + Malonyl-acyl-carrierprotein- + cis-dec-3-enoyl-[acyl-carrier protein] → CO2 + ACP + 3-oxo-cis-dodec-5-enoyl-[acyl-carrier protein] in the cytosol. 3-oxoacyl-[acyl-carrier-protein] synthase (n-C12:1) (EC 2.3.1.179, 2.3.1.41), encoded by AE015928_1_3443.
- H+ + NADPH + 3-oxo-cis-dodec-5-enoyl-[acyl-carrier protein] ⇌ NADP + (R)-3-hydroxy-cis-dodec-5-enoyl-[acyl-carrier protein] in the cytosol. 3-oxoacyl-[acyl-carrier-protein] reductase (n-C12:1) (EC 1.1.1.100), no gene assigned.
- (R)-3-hydroxy-cis-dodec-5-enoyl-[acyl-carrier protein] → H2O + trans-3-cis-5-dodecenoyl-[acyl-carrier protein] in the cytosol. 3-hydroxyacyl-[acyl-carrier-protein] dehydratase (n-C12:1) (EC 4.2.1.59), encoded by AE015928_1_4315.
- H+ + Malonyl-acyl-carrierprotein- + cis-dodec-5-enoyl-[acyl-carrier protein] → CO2 + ACP + 3-oxo-cis-myristol-7-eoyl-[acyl-carrier protein] in the cytosol. 3-oxoacyl-[acyl-carrier-protein] synthase (n-C14:1) (EC 2.3.1.179, 2.3.1.41), encoded by AE015928_1_3443.
- H+ + NADPH + 3-oxo-cis-myristol-7-eoyl-[acyl-carrier protein] ⇌ NADP + (R)-3-hydroxy-cis-myristol-7-eoyl-[acyl-carrier protein] in the cytosol. 3-oxoacyl-[acyl-carrier-protein] reductase (n-C14:1) (EC 1.1.1.100), no gene assigned.
- (R)-3-hydroxy-cis-myristol-7-eoyl-[acyl-carrier protein] → H2O + trans-3-cis-7-myristoleoyl-[acyl-carrier protein] in the cytosol. 3-hydroxyacyl-[acyl-carrier-protein] dehydratase (n-C14:1) (EC 4.2.1.59), encoded by AE015928_1_4315.
- H+ + Malonyl-acyl-carrierprotein- + Tetradecenoyl-ACP → CO2 + ACP + 3-oxo-cis-palm-9-eoyl-[acyl-carrier protein] in the cytosol. 3-oxoacyl-[acyl-carrier-protein] synthase (n-C16:1) (EC 2.3.1.179, 2.3.1.41), encoded by AE015928_1_3443.
- H+ + NADPH + 3-oxo-cis-palm-9-eoyl-[acyl-carrier protein] ⇌ NADP + (R)-3-hydroxy-cis-palm-9-eoyl-[acyl-carrier protein] in the cytosol. 3-oxoacyl-[acyl-carrier-protein] reductase (n-C16:1) (EC 1.1.1.100), no gene assigned.
- (R)-3-hydroxy-cis-palm-9-eoyl-[acyl-carrier protein] → H2O + trans-3-cis-9-palmitoleoyl-[acyl-carrier protein] in the cytosol. 3-hydroxyacyl-[acyl-carrier-protein] dehydratase (n-C16:1) (EC 4.2.1.59), encoded by AE015928_1_4315.
- H+ + Malonyl-acyl-carrierprotein- + Palmitoyl-ACP → CO2 + ACP + 3-Oxooctadecanoyl-[acyl-carrier protein] in the cytosol. 3-oxoacyl-[acyl-carrier-protein] synthase (n-C18:0) (EC 2.3.1.179, 2.3.1.41), encoded by AE015928_1_3443.
- H+ + NADPH + 3-Oxooctadecanoyl-[acyl-carrier protein] ⇌ NADP + R-3-Hydroxyoctadecanoyl-acyl-carrierprotein- in the cytosol. 3-oxoacyl-[acyl-carrier-protein] reductase (n-C18:0) (EC 1.1.1.100), no gene assigned.
- R-3-Hydroxyoctadecanoyl-acyl-carrierprotein- → H2O + trans-octadec-2-enoyl-[acyl-carrier protein] in the cytosol. 3-hydroxyacyl-[acyl-carrier-protein] dehydratase (n-C18:0) (EC 4.2.1.59), encoded by AE015928_1_4315.
- H+ + Malonyl-acyl-carrierprotein- + Hexadecenoyl-ACP → CO2 + ACP + 3-oxo-cis-vacc-11-enoyl-[acyl-carrier protein] in the cytosol. 3-oxoacyl-[acyl-carrier-protein] synthase (n-C18:1) (EC 2.3.1.179, 2.3.1.41), encoded by AE015928_1_3443.
- H+ + NADPH + 3-oxo-cis-vacc-11-enoyl-[acyl-carrier protein] ⇌ NADP + (R)-3-hydroxy-cis-vacc-11-enoyl-[acyl-carrier protein] in the cytosol. 3-oxoacyl-[acyl-carrier-protein] reductase (n-C18:1) (EC 1.1.1.100), no gene assigned.
- (R)-3-hydroxy-cis-vacc-11-enoyl-[acyl-carrier protein] → H2O + trans-3-cis-11-vacceoyl-[acyl-carrier protein] in the cytosol. 3-hydroxyacyl-[acyl-carrier-protein] dehydratase (n-C18:1) (EC 4.2.1.59), encoded by AE015928_1_4315.
- H2O + Decanoyl-ACP → H+ + ACP + Decanoate in the cytosol. fatty-acyl-ACP hydrolase (EC 3.1.2.14), no gene assigned.
- ATP + CoA + Decanoate → H+ + AMP + PPi + Decanoyl-CoA in the cytosol. fatty-acid--CoA ligase (decanoate), peroxisomal (EC 6.2.1.2, 6.2.1.3), encoded by AE015928_1_2842 or AE015928_1_3641 or AE015928_1_3855.
- H2O + Myristoyl-ACP → H+ + ACP + Myristic acid in the cytosol. fatty-acyl-ACP hydrolase (EC 3.1.2.14), no gene assigned.
- ATP + CoA + Myristic acid → H+ + AMP + PPi + Myristoyl-CoA in the cytosol. acyl-coenzyme A ligase (EC 6.2.1.2, 6.2.1.3), encoded by AE015928_1_2842 or AE015928_1_3641 or AE015928_1_3855.
- H2O + Octanoyl-ACP → H+ + ACP + octanoate in the cytosol. fatty-acyl-ACP hydrolase (EC 3.1.2.14), no gene assigned.
- ATP + CoA + octanoate → H+ + AMP + PPi + Octanoyl-CoA in the cytosol. octanoyl-CoA ligase (EC 6.2.1.2, 6.2.1.3), encoded by AE015928_1_2842 or AE015928_1_3641 or AE015928_1_3855.
- ATP [cytosol] + CoA [cytosol] + H+ [extracellular space] + Decanoate [extracellular space] → 2 H+ [cytosol] + AMP [cytosol] + PPi [cytosol] + Decanoyl-CoA [cytosol]. fatty-acid-CoA ligase (decanoate transport via vectoral Co-A coupling) (EC 6.2.1.2, 6.2.1.3), encoded by AE015928_1_2842 or AE015928_1_3641 or AE015928_1_3855.
- ATP [cytosol] + CoA [cytosol] + H+ [extracellular space] + ddca [extracellular space] → 2 H+ [cytosol] + AMP [cytosol] + PPi [cytosol] + Lauroyl-CoA [cytosol]. fatty-acid-CoA ligase (dodecanoate transport via vectoral Co-A coupling) (EC 6.2.1.2, 6.2.1.3), encoded by AE015928_1_2842 or AE015928_1_3641 or AE015928_1_3855.
- ATP [cytosol] + CoA [cytosol] + H+ [extracellular space] + Myristic acid [extracellular space] → 2 H+ [cytosol] + AMP [cytosol] + PPi [cytosol] + Myristoyl-CoA [cytosol]. fatty-acid-CoA ligase (tetradecanoate transport via vectoral Co-A coupling) (EC 6.2.1.2, 6.2.1.3), encoded by AE015928_1_2842 or AE015928_1_3641 or AE015928_1_3855.
- ATP [cytosol] + CoA [cytosol] + H+ [extracellular space] + tetradecenoate [extracellular space] → H+ [cytosol] + AMP [cytosol] + PPi [cytosol] + Tetradecenoyl-CoA [cytosol]. fatty-acid-CoA ligase (tetradecenoate transport via vectoral Co-A coupling) (EC 6.2.1.2, 6.2.1.3), encoded by AE015928_1_2842 or AE015928_1_3641 or AE015928_1_3855.
- ATP [cytosol] + CoA [cytosol] + H+ [extracellular space] + Palmitate [extracellular space] → 2 H+ [cytosol] + AMP [cytosol] + PPi [cytosol] + Palmitoyl-CoA [cytosol]. fatty-acid-CoA ligase (hexadecanoate transport via vectoral Co-A coupling) (EC 6.2.1.2, 6.2.1.3), encoded by AE015928_1_2842 or AE015928_1_3641 or AE015928_1_3855.
- ATP [cytosol] + CoA [cytosol] + H+ [extracellular space] + hexadecenoate [extracellular space] → H+ [cytosol] + AMP [cytosol] + PPi [cytosol] + Hexadecenoyl-CoA [cytosol]. fatty-acid-CoA ligase (hexadecenoate transport via vectoral Co-A coupling) (EC 6.2.1.2, 6.2.1.3), encoded by AE015928_1_2842 or AE015928_1_3641 or AE015928_1_3855.
- ATP [cytosol] + CoA [cytosol] + H+ [extracellular space] + ocdca [extracellular space] → 2 H+ [cytosol] + AMP [cytosol] + PPi [cytosol] + strcoa [cytosol]. fatty-acid-CoA ligase (octadecanoate transport via vectoral Co-A coupling) (EC 6.2.1.2, 6.2.1.3), encoded by AE015928_1_2842 or AE015928_1_3641 or AE015928_1_3855.
- ATP [cytosol] + CoA [cytosol] + H+ [extracellular space] + octadecenoate [extracellular space] → H+ [cytosol] + AMP [cytosol] + PPi [cytosol] + Octadecenoyl-CoA [cytosol]. fatty-acid-CoA ligase (octadecenoate transport via vectoral Co-A coupling) (EC 6.2.1.2, 6.2.1.3), encoded by AE015928_1_2842 or AE015928_1_3641 or AE015928_1_3855.
- ATP [cytosol] + CoA [cytosol] + H+ [extracellular space] + Hexanoate [extracellular space] → 2 H+ [cytosol] + AMP [cytosol] + PPi [cytosol] + Hexanoyl-CoA [cytosol]. fatty-acid-CoA ligase (hexanoate transport via vectoral Co-A coupling) (EC 6.2.1.2, 6.2.1.3), encoded by AE015928_1_2842 or AE015928_1_3641 or AE015928_1_3855.
- ATP [cytosol] + CoA [cytosol] + H+ [extracellular space] + octanoate [extracellular space] → 2 H+ [cytosol] + AMP [cytosol] + PPi [cytosol] + Octanoyl-CoA [cytosol]. fatty-acid-CoA ligase (octanoate transport via vectoral Co-A coupling) (EC 6.2.1.2, 6.2.1.3), encoded by AE015928_1_2842 or AE015928_1_3641 or AE015928_1_3855.
- ATP + CoA + octadecynoate → AMP + PPi + Octadecynoyl-CoA in the cytosol. fatty-acid--CoA ligase (octadecynoate) (EC 6.2.1.2, 6.2.1.3), encoded by AE015928_1_2842 or AE015928_1_3641 or AE015928_1_3855.
- H2O + Octadecanoyl-ACP → H+ + ACP + ocdca in the cytosol. fatty-acyl-ACP hydrolase (EC 3.1.2.14), no gene assigned.
- ATP + CoA + ocdca → H+ + AMP + PPi + strcoa in the cytosol. acyl-coenzyme A ligase (EC 6.2.1.2, 6.2.1.3), encoded by AE015928_1_2842 or AE015928_1_3641 or AE015928_1_3855.
- ATP + CoA + Fatty acid (Iso-C16:1) ⇌ H+ + AMP + PPi + Iso-C16:1 CoA in the cytosol. fatty-acid--CoA ligase (Iso-C16:1) (EC 6.2.1.2, 6.2.1.3), encoded by AE015928_1_2842 or AE015928_1_3641 or AE015928_1_3855.
- ATP + CoA + Fatty acid (Anteiso-C17:1) ⇌ H+ + AMP + PPi + Anteiso-C17:1 CoA in the cytosol. fatty-acid--CoA ligase (anteiso-C17:1) (EC 6.2.1.2, 6.2.1.3), encoded by AE015928_1_2842 or AE015928_1_3641 or AE015928_1_3855.
- ATP + CoA + Fatty acid (Iso-C17:1) ⇌ H+ + AMP + PPi + Iso-C17:1 CoA in the cytosol. fatty-acid--CoA ligase (Iso-C17:1) (EC 6.2.1.2, 6.2.1.3), encoded by AE015928_1_2842 or AE015928_1_3641 or AE015928_1_3855.
- ATP + CoA + fa1 → AMP + PPi + Iso-C14:0 CoA in the cytosol. fatty-acid--CoA ligase (Iso-C14:0) (EC 6.2.1.2, 6.2.1.3), encoded by AE015928_1_2842 or AE015928_1_3641 or AE015928_1_3855.
- ATP + CoA + fa4 → AMP + PPi + Anteiso-C15:0 CoA in the cytosol. fatty-acid--CoA ligase (anteiso-C15:0) (EC 6.2.1.2, 6.2.1.3), encoded by AE015928_1_2842 or AE015928_1_3641 or AE015928_1_3855.
- ATP + CoA + fa3 → AMP + PPi + Iso-C15:0 CoA in the cytosol. fatty-acid--CoA ligase (Iso-C15:0) (EC 6.2.1.2, 6.2.1.3), encoded by AE015928_1_2842 or AE015928_1_3641 or AE015928_1_3855.
- ATP + CoA + fa6 → AMP + PPi + Iso-C16:0 CoA in the cytosol. fatty-acid--CoA ligase (Iso-C16:0) (EC 6.2.1.2, 6.2.1.3), encoded by AE015928_1_2842 or AE015928_1_3641 or AE015928_1_3855.
- ATP + CoA + fa11 → AMP + PPi + Iso-C17:0 CoA in the cytosol. fatty-acid--CoA ligase (Iso-C17:0) (EC 6.2.1.2, 6.2.1.3), encoded by AE015928_1_2842 or AE015928_1_3641 or AE015928_1_3855.
- ATP + CoA + Oleate → H+ + AMP + PPi + cis-octadec-9-enoyl-coa in the cytosol. acyl coa transferase (c18:1(c9)) (EC 6.2.1.2, 6.2.1.3), encoded by AE015928_1_2842 or AE015928_1_3641 or AE015928_1_3855.
- 12 H+ + 8 NADPH + 4 Malonyl-acyl-carrierprotein- + Iso-C6:0 ACP → 4 CO2 + 4 H2O + 8 NADP + 4 ACP + Iso-C14:0 ACP in the cytosol. b-ketoacyl synthetase (Iso-C14:0) (EC 2.3.1.179, 2.3.1.41), encoded by AE015928_1_3443.
- 12 H+ + 8 NADPH + 4 Malonyl-acyl-carrierprotein- + Iso-C7:0 ACP → 4 CO2 + 4 H2O + 8 NADP + 4 ACP + iso-C15:0 ACP in the cytosol. b-ketoacyl synthetase (Iso-C15:0) (EC 2.3.1.179, 2.3.1.41), encoded by AE015928_1_3443.
- 15 H+ + 10 NADPH + 5 Malonyl-acyl-carrierprotein- + Fatty Acid (n-C5:0 ACP) → 5 CO2 + 5 H2O + 10 NADP + 5 ACP + pentadecanoyl-ACP (n-C15:0ACP) in the cytosol. b-ketoacyl synthetase (C15:0) (EC 2.3.1.179, 2.3.1.41), encoded by AE015928_1_3443.
- 15 H+ + 10 NADPH + 5 Malonyl-acyl-carrierprotein- + Iso-C6:0 ACP → 5 CO2 + 5 H2O + 10 NADP + 5 ACP + Iso-C16:0 ACP in the cytosol. b-ketoacyl synthetase (Iso-C16:0) (EC 2.3.1.179, 2.3.1.41), encoded by AE015928_1_3443.
- 18 H+ + 12 NADPH + 6 Malonyl-acyl-carrierprotein- + Fatty Acid (n-C5:0 ACP) → 6 CO2 + 6 H2O + 12 NADP + 6 ACP + heptadecanoyl-ACP (n-C17:0ACP) in the cytosol. b-ketoacyl synthetase (C17:0) (EC 2.3.1.179, 2.3.1.41), encoded by AE015928_1_3443.
- H2O + Stearoyl-[acyl-carrier protein] → H+ + ACP + ocdca in the cytosol. RXN-9548 (EC 3.1.2.14), no gene assigned.

Genes: AE015928_1_2842, AE015928_1_3641, AE015928_1_3855, AE015928_1_4315, AE015928_1_125, AE015928_1_3443, AE015928_1_3938, AE015928_1_1124, AE015928_1_2568